Path2Models BMID000000142539: Pyrimidine metabolism
Organism: Wolbachia endosymbiont of Onchocerca ochengi
35 reactions and 30 genes.
The model assigns no subsystems; reactions are grouped by the KEGG pathway of their KEGG reaction, so a group may be only a fragment of its pathway. Arrows are two-way because the pipeline did not curate directions.

1. ATP:UMP phosphotransferase (MNXR56029_i), EC 2.7.4.14, 2.7.4.22, 2.7.4.25, 2.7.4.4
   UDP + ADP <-> ATP + UMP(2-)  (intracellular)
   Genes: wOo_09950
   KEGG R00158

2. Uridine 5'-monophosphate phosphohydrolase (MNXR3875_i), EC 3.1.3.1, 3.1.3.2, 3.1.3.25, 3.1.3.31, 3.1.3.5, 3.1.4.16
   H2O + UMP(2-) <-> uridine + phosphate  (intracellular)
   Genes: wOo_06930
   KEGG R00963

3. orotidine-5'-phosphate carboxy-lyase (UMP-forming) (MNXR3967_i), EC 4.1.1.23
   H(+) + orotidine 5'-phosphate(3-) <-> CO(2) + UMP(2-)  (intracellular)
   Genes: wOo_05960
   KEGG R00965

4. (S)-dihydroorotate:fumarate oxidoreductase (MNXR9364_i), EC 1.3.98.1
   orotate + succinate(2-) <-> (S)-dihydroorotate + fumarate(2-)  (intracellular)
   Genes: wOo_05030
   KEGG R01867

5. (S)-dihydroorotate amidohydrolase (MNXR1576_i), EC 3.5.2.3
   H2O + (S)-dihydroorotate <-> H(+) + N-carbamoyl-L-aspartate(2-)  (intracellular)
   Genes: wOo_05160
   KEGG R01993

6. carbamoyl-phosphate:L-aspartate carbamoyltransferase (MNXR856_i), EC 2.1.3.2
   H(+) + N-carbamoyl-L-aspartate(2-) + phosphate <-> carbamoyl phosphate(2-) + L-aspartate(1-)  (intracellular)
   Genes: wOo_04050
   KEGG R01397

7. hydrogen-carbonate:L-glutamine amido-ligase (ADP-forming, carbamate-phosphorylating) (MNXR33037_i), EC 6.3.5.5
   H2O + 2 ATP + L-glutamine zwitterion + bicarbonate <-> 2 H(+) + carbamoyl phosphate(2-) + 2 ADP + L-glutamate + phosphate  (intracellular)
   Genes: wOo_09990 or wOo_10540
   KEGG R00575

8. UTP:L-glutamine amido-ligase (ADP-forming) (MNXR32700_i), EC 6.3.4.2
   2 H(+) + CTP(3-) + ADP + L-glutamate + phosphate <-> UTP (3-) + H2O + ATP + L-glutamine zwitterion  (intracellular)
   Genes: wOo_08810
   KEGG R00573

9. UTP:RNA uridylyltransferase (MNXR59158_i), EC 2.7.7.48, 2.7.7.52, 2.7.7.6
   diphosphate(3-) + A 3'-phosphopolynucleotide <-> UTP (3-) + A 3'-phosphopolynucleotide  (intracellular)
   Genes: wOo_01640 or wOo_01760 or wOo_10240
   KEGG R00443

10. polyribonucleotide:phosphate uridylyltransferase (MNXR59153_i), EC 2.7.7.8
   UDP + A 3'-phosphopolynucleotide <-> A 3'-phosphopolynucleotide + phosphate  (intracellular)
   Genes: wOo_07820
   KEGG R00438

11. CTP:RNA cytidylyltransferase (DNA-directed) (MNXR59157_i), EC 2.7.7.48, 2.7.7.6
   A 3'-phosphopolynucleotide + CTP(3-) <-> diphosphate(3-) + A 3'-phosphopolynucleotide  (intracellular)
   Genes: wOo_01640 or wOo_01760 or wOo_10240
   KEGG R00442

12. polyribonucleotide:phosphate cytidylyltransferase (MNXR59155_i), EC 2.7.7.8
   CDP + A 3'-phosphopolynucleotide <-> A 3'-phosphopolynucleotide + phosphate  (intracellular)
   Genes: wOo_07820
   KEGG R00440

13. Orotidine-5'-phosphate:diphosphate phospho-alpha-D-ribosyl-transferase (MNXR55810_i), EC 2.4.2.10
   orotate + 5-phosphoribosyl diphosphate <-> diphosphate(3-) + orotidine 5'-phosphate(3-)  (intracellular)
   Genes: wOo_06570
   KEGG R01870

14. Deoxycytidine triphosphate:DNA deoxynucleotidyltransferase (DNA-directed) (MNXR14584_i), EC 2.7.7.7
   diphosphate(3-) + DNA <-> dCTP(3-) + DNA  (intracellular)
   Genes: wOo_03770 or wOo_03850 or wOo_06430 or wOo_07450 or wOo_08740 or wOo_09170 or wOo_09320
   KEGG R00377

15. ATP:dCDP phosphotransferase (MNXR55764_i), EC 2.7.4.6
   H(+) + ATP + dCDP <-> dCTP(3-) + ADP  (intracellular)
   Genes: wOo_06530
   KEGG R02326

16. dCTP aminohydrolase (MNXR1475_i), EC 3.5.4.13, 3.5.4.14
   H(+) + H2O + dCTP(3-) <-> NH4(+) + dUTP(3-)  (intracellular)
   Genes: wOo_06050
   KEGG R02325

17. dUTP nucleotidohydrolase (MNXR1816_i), EC 3.6.1.19, 3.6.1.23
   H2O + dUTP(3-) <-> H(+) + diphosphate(3-) + dUMP  (intracellular)
   Genes: wOo_05310
   KEGG R02100

18. 5,10-methylenetetrahydrofolate,NADPH:dUMP C-methyltransferase (MNXR16754_i), EC 2.1.1.148
   H(+) + (6R)-5,10-methylenetetrahydrofolate + dUMP + NADPH <-> dTMP + NADP(+) + (6S)-5,6,7,8-tetrahydrofolate  (intracellular)
   Genes: wOo_03250
   KEGG R06613

19. ATP:dTMP phosphotransferase (MNXR55303_i), EC 2.7.4.12, 2.7.4.9
   dTDP + ADP <-> dTMP + ATP  (intracellular)
   Genes: wOo_03380
   KEGG R02094

20. Thymidylate 5'-phosphohydrolase (MNXR3878_i), EC 3.1.3.35, 3.1.3.5
   H2O + dTMP <-> thymidine + phosphate  (intracellular)
   Genes: wOo_06930
   KEGG R01569

21. NADPH:oxidized-thioredoxin oxidoreductase (MNXR5117_i), EC 1.6.4.5, 1.8.1.9
   H(+) + thioredoxin disulfide + NADPH <-> thioredoxin + NADP(+)  (intracellular)
   Genes: wOo_00800 or wOo_10770
   KEGG R02016

22. 2'-Deoxyuridine 5'-diphosphate:oxidized-thioredoxin 2'-oxidoreductase (MNXR55892_i), EC 1.17.4.1
   thioredoxin + UDP <-> thioredoxin disulfide + H2O + dUDP  (intracellular)
   Genes: wOo_00940 or wOo_02550
   KEGG R02018

23. ATP:dUDP phosphotransferase (MNXR55763_i), EC 2.7.4.6
   H(+) + ATP + dUDP <-> dUTP(3-) + ADP  (intracellular)
   Genes: wOo_06530
   KEGG R02331

24. ATP:dUMP phosphotransferase (MNXR56041_i), EC 2.7.4.14, 2.7.4.22, 2.7.4.25, 2.7.4.4, 2.7.4.9, 2.7.4.-
   dUDP + ADP <-> dUMP + ATP  (intracellular)
   Genes: wOo_03380
   KEGG R02098

25. 2'-Deoxycytidine diphosphate:oxidized-thioredoxin 2'-oxidoreductase (MNXR55890_i), EC 1.17.4.1
   thioredoxin + CDP <-> thioredoxin disulfide + H2O + dCDP  (intracellular)
   Genes: wOo_00940 or wOo_02550
   KEGG R02024

26. deoxythymidine triphosphate:DNA deoxynucleotidyltransferase (DNA-directed) (MNXR14585_i), EC 2.7.7.7
   diphosphate(3-) + DNA <-> dTTP(3-) + DNA  (intracellular)
   Genes: wOo_03770 or wOo_03850 or wOo_06430 or wOo_07450 or wOo_08740 or wOo_09170 or wOo_09320
   KEGG R00378

27. ATP:dTDP phosphotransferase (MNXR55761_i), EC 2.7.4.6
   H(+) + dTDP + ATP <-> dTTP(3-) + ADP  (intracellular)
   Genes: wOo_06530
   KEGG R02093

28. CTP aminohydrolase (MNXR1476_i), EC 3.5.4.13
   H(+) + H2O + CTP(3-) <-> UTP (3-) + NH4(+)  (intracellular)
   Genes: wOo_06050
   KEGG R00568

29. UTP:ammonia ligase (ADP-forming) (MNXR1317_i), EC 6.3.4.2
   2 H(+) + CTP(3-) + ADP + phosphate <-> UTP (3-) + NH4(+) + ATP  (intracellular)
   Genes: wOo_08810
   KEGG R00571

30. ATP:UDP phosphotransferase (MNXR55759_i), EC 2.7.4.6
   H(+) + UDP + ATP <-> UTP (3-) + ADP  (intracellular)
   Genes: wOo_06530
   KEGG R00156

31. (S)-dihydroorotate:quinone oxidoreductase (MNXR59294_i), EC 1.3.5.2
   orotate + a quinol <-> a quinone + (S)-dihydroorotate  (intracellular)
   Genes: wOo_05030
   KEGG R01868

32. (S)-dihydroorotate:NAD+ oxidoreductase (MNXR5700_i), EC 1.3.1.14, 1.3.3.2, 1.3.99.11
   H(+) + NADH(2-) + orotate <-> (S)-dihydroorotate + NAD(+)  (intracellular)
   Genes: wOo_05030
   KEGG R01869

33. ATP:CDP phosphotransferase (MNXR55760_i), EC 2.7.4.3, 2.7.4.6
   H(+) + CDP + ATP <-> CTP(3-) + ADP  (intracellular)
   Genes: wOo_06530
   KEGG R00570

34. Cytidine-5'-monophosphate phosphohydrolase (MNXR3877_i), EC 3.1.3.1, 3.1.3.2, 3.1.3.5
   H2O + CMP <-> cytidine + phosphate  (intracellular)
   Genes: wOo_06930
   KEGG R00511

35. 2'-Deoxycytidine 5'-monophosphate phosphohydrolase (MNXR3876_i), EC 3.1.3.-, 3.1.3.5
   H2O + dCMP(2-) <-> 2'-deoxycytidine + phosphate  (intracellular)
   Genes: wOo_06930
   KEGG R01664

Genes: wOo_00940, wOo_02550, wOo_09950, wOo_03250, wOo_09990, wOo_10540, wOo_04050, wOo_05160, wOo_05030, wOo_06570, wOo_07820, wOo_01640, wOo_01760, wOo_10240, wOo_06530, wOo_06050, wOo_08810, wOo_06930, wOo_00800, wOo_10770, wOo_03770, wOo_03850, wOo_06430, wOo_07450, wOo_08740, wOo_09170, wOo_09320, wOo_05310, wOo_03380, wOo_05960